One subsystem of filtered-Reactions.tbl (DriesClose/Validation-PaRMMoSaHN), a genome-scale metabolic model of an organism or community that the file does not name: 3 reactions and 1 gene.

1. Allantoin amidohydrolase, EC 3.5.2.5
   H2O + Allantoin => Allantoate  (cytosol)
   Genes: KDHFCO_07845

2. Allantoin amidohydrolase, EC 3.5.2.5
   H2O + (R)-Allantoin => Allantoate  (cytosol)
   Genes: KDHFCO_07845

3. (S)(+)-Allantoin amidohydrolase, EC 3.5.2.5
   H2O + (S)-(+)-allantoin => Allantoate  (cytosol)
   Genes: KDHFCO_07845

Subsystem: allantoin degradation to ureidoglycolate I (urea producing)